One subsystem of MEint14260_SEED_model (celawson87/reverseEcology), a genome-scale metabolic model of an organism or community that the file does not name: 7 reactions and 5 genes.
The model file names no subsystems; reactions are grouped by the subsystem or pathway that their identifiers have in BiGG, VMH, KEGG or MetaCyc, so a group may be only a fragment of its pathway.

- L-Homoserine + Acetyl-CoA -> O-Acetyl-L-homoserine + CoA in the cytosol_0. Acetyl-CoA:L-homoserine O-acetyltransferase (EC 2.3.1.31), encoded by kb|g.261655.CDS.662.
- O-Acetyl-L-homoserine + H2S2O3 + trdrd -> trdox + Homocysteine + Sulfite + Acetate in the cytosol_0. O-Acetyl-L-homoserine acetate-lyase (adding methanethiol) (EC 2.5.1.49), encoded by kb|g.261655.CDS.1515.
- 5-Methyltetrahydrofolate + Homocysteine <-> L-Methionine + Tetrahydrofolate in the cytosol_0. 5-Methyltetrahydrofolate:L-homocysteine S-methyltransferase (EC 2.1.1.14), encoded by kb|g.261655.CDS.921.
- trdox + L-Methionine + H2O <-> L-Methionine S-oxide + trdrd in the cytosol_0. L-methionine:oxidized-thioredoxin S-oxidoreductase (EC 1.8.4.13), encoded by kb|g.261655.CDS.1194.
- H2O + S-Adenosyl-homocysteine <-> Adenosine + Homocysteine in the cytosol_0. S-Adenosyl-L-homocysteine hydrolase (EC 3.3.1.1), encoded by kb|g.261655.CDS.697.
- O-Acetyl-L-homoserine + H2S -> H+ + Homocysteine + Acetate in the cytosol_0. O-Acetyl-L-homoserine acetate-lyase (adding methanethiol) (EC 4.2.99.10), encoded by kb|g.261655.CDS.1515.
- H2S + O-Succinyl-L-homoserine -> H+ + Succinate + Homocysteine in the cytosol_0. O-Succinyl-L-homoserine succinate-lyase (adding cysteine) (EC 2.5.1.48), encoded by kb|g.261655.CDS.1515.

Subsystem: Cysteine and methionine metabolism